Lysine metabolism in an organism or community that the file does not name
Subsystem of SRR9220386.asm1 (Gibbons-Lab/2021_microbiome_course_data), a genome-scale metabolic model of an organism or community that the file does not name. It holds 8 reactions and 3 genes.
The model file names no subsystems; reactions are grouped by the subsystem or pathway that their identifiers have in BiGG, VMH, KEGG or MetaCyc, so a group may be only a fragment of its pathway.

reaction | equation | compartment | EC | gene rule | PMID
AASAD3: L-aminoadipate-semialdehyde dehydrogenase (NADH) | L 2 Aminoadipate 6 semialdehyde + H2O + Nicotinamide adenine dinucleotide => L 2 Aminoadipate + 2 H+ + Nicotinamide adenine dinucleotide - reduced | cytosol | 1.2.1.31 | - | -
AATA: 2 aminoadipate transaminase | 2 Oxoadipate + L-Glutamate <=> L 2 Aminoadipate + 2-Oxoglutarate | cytosol | 2.6.1.39 | k141_61_4 | -
APTNAT: 5-aminopentanoate:2-oxoglutarate aminotransferase | 5-Aminopentanoate + 2-Oxoglutarate <=> L-Glutamate + 5-Oxopentanoate | cytosol | 2.6.1.48 | - | -
OXPTNDH: Glutarate-semialdehyde:NAD+ oxidoreductase | H2O + Nicotinamide adenine dinucleotide + 5-Oxopentanoate <=> Glutarate + 2 H+ + Nicotinamide adenine dinucleotide - reduced | cytosol | 1.2.1.20 | k141_60_4 | -
GLCOAS: Glutaryl-CoA synthetase | ATP + Coenzyme A + Glutarate => ADP + Glutaryl-CoA mitochondria + Phosphate | cytosol | 6.2.1.6 | - | -
GLCOASYNT: Glutaryl CoAdihydrolipoamide S succinyltransferase | S-Glutaryldihydrolipoamide + Coenzyme A <=> Dihydrolipoamide + Glutaryl-CoA mitochondria | cytosol | 2.3.1.61 | k141_61_49 | -
GLUTCOADHc: Glutaryl-CoA dehydrogenase (citosol) | Flavin adenine dinucleotide oxidized + Glutaryl-CoA mitochondria + H+ => Crotonoyl-CoA + CO2 + Flavin adenine dinucleotide reduced | cytosol | 1.3.8.6, 1.3.99.7 | - | -
OXOADLR: 2 Oxoadipatelipoamde 2 oxidoreductase decarboxylating and acceptor succinylating | 2 Oxoadipate + H+ + Lipoamide => S-Glutaryldihydrolipoamide + CO2 | cytosol | 1.2.4.2 | k141_61_49 | -